# Lysine biosynthesis - Geobacter sp. SVR
KEGG pathway gev00300
Organism: Geobacter sp. SVR (Prokaryotes > Bacteria > Thermodesulfobacteriota > Geobacter)
The steps and any description are KEGG's general ones. This genome's genes are matched to them by orthology.
Class: Metabolism > Amino acid metabolism

[Lysine biosynthesis, DAP aminotransferase pathway, aspartate => lysine (module M00527, complete in this genome)]
Step 1: L-Aspartate => 4-Phospho-L-aspartate. ATP + L-Aspartate <=> ADP + 4-Phospho-L-aspartate (R00480, EC 2.7.2.4). Catalysed by aspartate kinase: GSVR_28220.
Step 2: 4-Phospho-L-aspartate => L-Aspartate 4-semialdehyde. L-Aspartate 4-semialdehyde + Orthophosphate + NADP+ <=> 4-Phospho-L-aspartate + NADPH + H+ (R02291, EC 1.2.1.11). Catalysed by aspartate-semialdehyde dehydrogenase: asd (GSVR_42060).
Step 3: L-Aspartate 4-semialdehyde => (2S,4S)-4-Hydroxy-2,3,4,5-tetrahydrodipicolinate. L-Aspartate 4-semialdehyde + Pyruvate <=> (2S,4S)-4-Hydroxy-2,3,4,5-tetrahydrodipicolinate + H2O (R10147, EC 4.3.3.7). Catalysed by 4-hydroxy-tetrahydrodipicolinate synthase: dapA (GSVR_37560).
Step 4: (2S,4S)-4-Hydroxy-2,3,4,5-tetrahydrodipicolinate => 2,3,4,5-Tetrahydrodipicolinate. 2,3,4,5-Tetrahydrodipicolinate + NAD+ + H2O <=> (2S,4S)-4-Hydroxy-2,3,4,5-tetrahydrodipicolinate + NADH + H+ (R04198, EC 1.17.1.8). Catalysed by 4-hydroxy-tetrahydrodipicolinate reductase: dapB (GSVR_37550). Alternatively: 2,3,4,5-Tetrahydrodipicolinate + NADP+ + H2O <=> (2S,4S)-4-Hydroxy-2,3,4,5-tetrahydrodipicolinate + NADPH + H+ (R04199, EC 1.17.1.8). Catalysed by 4-hydroxy-tetrahydrodipicolinate reductase: dapB.
Step 5: 2,3,4,5-Tetrahydrodipicolinate <=> LL-2,6-Diaminoheptanedioate. LL-2,6-Diaminoheptanedioate + 2-Oxoglutarate <=> 2,3,4,5-Tetrahydrodipicolinate + L-Glutamate + H2O (R07613, EC 2.6.1.83). Catalysed by LL-diaminopimelate aminotransferase: dapL (GSVR_37500).
Step 6: LL-2,6-Diaminoheptanedioate <=> meso-2,6-Diaminoheptanedioate (R02735, EC 5.1.1.7). Catalysed by diaminopimelate epimerase: dapF (GSVR_41520).
Step 7: meso-2,6-Diaminoheptanedioate => L-Lysine. meso-2,6-Diaminoheptanedioate <=> L-Lysine + CO2 (R00451, EC 4.1.1.20). Catalysed by diaminopimelate decarboxylase: lysA (GSVR_37290).

[Further reactions]
- N-Succinyl-2-L-amino-6-oxoheptanedioate <=> N-Succinyl-LL-2,6-diaminoheptanedioate. N-Succinyl-LL-2,6-diaminoheptanedioate + 2-Oxoglutarate <=> N-Succinyl-2-L-amino-6-oxoheptanedioate + L-Glutamate (R04475, EC 2.6.1.17). Catalysed by acetylornithine/N-succinyldiaminopimelate aminotransferase: argD (GSVR_38510).
- meso-2,6-Diaminoheptanedioate => UDP-N-acetylmuramoyl-L-alanyl-gamma-D-glutamyl-meso-2,6-diaminopimelate. ATP + UDP-N-acetylmuramoyl-L-alanyl-D-glutamate + meso-2,6-Diaminoheptanedioate <=> ADP + Orthophosphate + UDP-N-acetylmuramoyl-L-alanyl-gamma-D-glutamyl-meso-2,6-diaminopimelate (R02788, EC 6.3.2.13). Catalysed by UDP-N-acetylmuramoyl-L-alanyl-D-glutamate--2,6-diaminopimelate ligase: murE (GSVR_05980).
- UDP-N-acetylmuramoyl-L-alanyl-gamma-D-glutamyl-meso-2,6-diaminopimelate => UDP-N-acetylmuramoyl-L-alanyl-D-glutamyl-6-carboxy-L-lysyl-D-alanyl-D-alanine. ATP + UDP-N-acetylmuramoyl-L-alanyl-gamma-D-glutamyl-meso-2,6-diaminopimelate + D-Alanyl-D-alanine <=> ADP + Orthophosphate + UDP-N-acetylmuramoyl-L-alanyl-D-glutamyl-6-carboxy-L-lysyl-D-alanyl-D-alanine (R04617, EC 6.3.2.10). Catalysed by UDP-N-acetylmuramoyl-tripeptide--D-alanyl-D-alanine ligase: murF (GSVR_05990).
- L-Homoserine <=> L-Aspartate 4-semialdehyde. L-Homoserine + NAD+ <=> L-Aspartate 4-semialdehyde + NADH + H+ (R01773, EC 1.1.1.3). Catalysed by homoserine dehydrogenase: hom (GSVR_12750).
- L-Homoserine <=> L-Aspartate 4-semialdehyde. L-Homoserine + NADP+ <=> L-Aspartate 4-semialdehyde + NADPH + H+ (R01775, EC 1.1.1.3). Catalysed by homoserine dehydrogenase: hom.

[Modules complete in this genome]
- Lysine biosynthesis, DAP aminotransferase pathway, aspartate => lysine (M00527)
